TBhypo3463Balanced (celawson87/reverseEcology): Branched-Chain Amino Acid Biosynthesis|Leucine Biosynthesis
Organism: an organism or community that the file does not name
4 reactions and 4 genes.

reaction | equation | compartment | EC | gene rule | PMID
rxn00902: 3-Carboxy-3-hydroxy-4-methylpentanoate 3-methyl-2-oxobutanoate-lyase | CoA + H+ + 2-Isopropylmalate -> Acetyl-CoA + H2O + 3-Methyl-2-oxobutanoate | cytoplasm | 2.3.3.13, 4.1.3.12 | kb|g.234903.CDS.641 | -
rxn03062: 3-Isopropylmalate:NAD+ oxidoreductase | NAD + 3-Isopropylmalate <-> H+ + NADH + 2-isopropyl-3-oxosuccinate | cytoplasm | 1.1.1.85 | kb|g.234903.CDS.120 | -
rxn02789: 2-Isopropylmalate hydro-lyase | 2-Isopropylmalate <-> H2O + 2-Isopropylmaleate | cytoplasm | 4.2.1.33 | kb|g.234903.CDS.151 or kb|g.234903.CDS.152 | -
rxn02811: 3-Isopropylmalate hydro-lyase | 3-Isopropylmalate <-> H2O + 2-Isopropylmaleate | cytoplasm | 4.2.1.33 | kb|g.234903.CDS.152 and kb|g.234903.CDS.151 | -